Cysteine Metabolism in Corynebacterium glutamicum ATCC 13032
Subsystem of iCW773_gpr_uniprot (tibbdc/ecCGL1), a genome-scale metabolic model of Corynebacterium glutamicum ATCC 13032. It holds 9 reactions and 11 genes.
The model file names no subsystems; reactions are grouped by the subsystem or pathway that their identifiers have in BiGG, VMH, KEGG or MetaCyc, so a group may be only a fragment of its pathway.

1. alanyl aminopeptidase (cys-gly) (AMPTASECG), EC 3.4.11.2
   Cys-Gly + H2O => L-Cysteine + Glycine  (cytosol)
   Genes: pepN [Cgl2426] or CGL_RS10940 [Cgl2205]

2. 3-mercaptopyruvate sulfurtransferase (MCPST), EC 2.8.1.2
   Hydrogen cyanide + Mercaptopyruvate => H+ + Pyruvate + Thiocyanate  (cytosol)
   Genes: CGL_RS03500 [Cgl0701] or CGL_RS07125 [Cgl1424] or CGL_RS13835 [Cgl2776]

3. Sulfate adenyltransferase (SADT2), EC 2.7.7.4
   ATP + GTP + H2O + Sulfate => Adenosine 5'-phosphosulfate + GDP + Phosphate + Diphosphate  (cytosol)
   Genes: CGL_RS14010 [Cgl2814] and cysD [Cgl2815]

4. adenylyl-sulfate kinase (ADSK), EC 2.7.1.25
   Adenosine 5'-phosphosulfate + ATP => ADP + H+ + 3'-Phosphoadenylyl sulfate  (cytosol)

5. phosphoadenylyl-sulfate reductase (thioredoxin) (PAPSR), EC 1.8.4.8
   3'-Phosphoadenylyl sulfate + Reduced thioredoxin => 2 H+ + Adenosine 3',5'-bisphosphate + Sulfite + Oxidized thioredoxin  (cytosol)
   Genes: Cgl2816

6. 3',5'-bisphosphate nucleotidase (BPNT), EC 3.1.3.7
   H2O + Adenosine 3',5'-bisphosphate => AMP + Phosphate  (cytosol)
   Genes: CGL_RS04250 [Cgl0845]

7. phosphoadenylyl-sulfate reductase (glutaredoxin) (PAPSR2), EC 1.8.4.8
   glutaredoxin (reduced) + 3'-Phosphoadenylyl sulfate => glutaredoxin (oxidized) + 2 H+ + Adenosine 3',5'-bisphosphate + Sulfite  (cytosol)
   Genes: Cgl2816

8. serine O-acetyltransferase (SERAT), EC 2.3.1.30
   Acetyl-CoA + L-Serine <=> O-Acetyl-L-serine + CoA  (cytosol)
   Genes: Cgl2563

9. cysteine synthase (CYSS), EC 2.5.1.47
   O-Acetyl-L-serine + Hydrogen sulfide => Acetate + L-Cysteine + H+  (cytosol)
   Genes: Cgl2562